One subsystem of Lactobacillus rhamnosus strain 313 (Tjmoutinho/Lactobacillus), a genome-scale metabolic model of Lacticaseibacillus rhamnosus: 3 reactions and 2 genes.
The model file names no subsystems; reactions are grouped by the subsystem or pathway that their identifiers have in BiGG, VMH, KEGG or MetaCyc, so a group may be only a fragment of its pathway.

1. ATP:riboflavin 5'-phosphotransferase, EC 2.7.1.26
   ATP + Riboflavin ⇌ ADP + FMN + H+  (cytosol)
   Genes: 47715__SBML_DOTdSBML_DOT__peg_._2311 and 47715__SBML_DOTdSBML_DOT__peg_._2311

2. ATP:FMN adenylyltransferase, EC 2.7.7.2
   ATP + FMN → PPi + FAD  (cytosol)
   Genes: 47715__SBML_DOTdSBML_DOT__peg_._2311 and 47715__SBML_DOTdSBML_DOT__peg_._2311

3. 2,5-Diamino-6-hydroxy-4-(5-phosphoribosylamino)-pyrimidine 2-aminohydrolase, EC 3.5.4.26
   H2O + H+ + 2,5-Diamino-6-(5'-phosphoribosylamino)-4-pyrimidineone → NH3 + 5-Amino-6--5-phosphoribosylaminouracil  (cytosol)
   Genes: 47715__SBML_DOTdSBML_DOT__peg_._1038

Genes: 47715__SBML_DOTdSBML_DOT__peg_._2311, 47715__SBML_DOTdSBML_DOT__peg_._1038

Subsystem: Riboflavin metabolism